AGORA2 Enterococcus faecalis B1290: Terpenoid backbone biosynthesis
Organism: Enterococcus faecalis B1290
12 reactions and 6 genes.

- Glyceraldehyde 3-phosphate + H+ + Pyruvate => CO2 + 1-deoxy-D-xylulose 5-phosphate in the cytosol. 1-deoxy-D-xylulose 5-phosphate synthase (EC 4.1.3.37), no gene assigned.
- 1-deoxy-D-xylulose 5-phosphate + H+ + NADPH => 2-C-methyl-D-erythritol 4-phosphate + NADP+ in the cytosol. 1-deoxy-D-xylulose reductoisomerase (EC 1.1.1.267), no gene assigned.
- 2-C-methyl-D-erythritol 4-phosphate + CTP + H+ => 4-(cytidine 5-diphospho)-2-C-methyl-D-erythritol + Diphosphate in the cytosol. 2-C-methyl-D-erythritol 4-phosphate cytidylyltransferase (EC 2.7.7.60), encoded by QAG_RS09515.
- 4-(cytidine 5-diphospho)-2-C-methyl-D-erythritol + ATP => 2-phospho-4-(cytidine 5-diphospho)-2-C-methyl-D-erythritol + ADP + H+ in the cytosol. 4-(cytidine 5-diphospho)-2-C-methyl-D-erythritol kinase (EC 2.7.1.148), encoded by QAG_RS17660.
- 2-phospho-4-(cytidine 5-diphospho)-2-C-methyl-D-erythritol => 2-C-methyl-D-erythritol 2,4-cyclodiphosphate + CMP in the cytosol. 2-C-methyl-D-erythritol 2,4-cyclodiphosphate synthase (EC 4.6.1.12), encoded by QAG_RS17615.
- 2-C-methyl-D-erythritol 2,4-cyclodiphosphate + NADH => 1-hydroxy-2-methyl-2-(E)-butenyl 4-diphosphate + H2O + NAD+ in the cytosol. 2C-methyl-D-erythritol 2,4 cyclodiphosphate dehydratase (EC 1.17.7.1), no gene assigned.
- 1-hydroxy-2-methyl-2-(E)-butenyl 4-diphosphate + H+ + NADH => Dimethylallyl diphosphate + H2O + NAD+ in the cytosol. 1-hydroxy-2-methyl-2-(E)-butenyl 4-diphosphate reductase (dmpp) (EC 1.17.1.2), no gene assigned.
- 2-trans,6-trans,10-trans-geranylgeranyl diphosphate(3-) + Isopentenyl diphosphate => all-trans-Pentaprenyl diphosphate + Diphosphate in the cytosol. geranylgeranyltranstransferase (EC 2.5.1.81), encoded by (QAG_RS17010 or QAG_RS08935) or QAG_RS17005.
- Isopentenyl diphosphate + all-trans-Pentaprenyl diphosphate => all-trans-Hexaprenyl diphosphate + Diphosphate in the cytosol. trans-pentaprenyltranstransferase (EC 2.5.1.90), encoded by (QAG_RS17010 or QAG_RS08935) or QAG_RS17005.
- all-trans-Hexaprenyl diphosphate + Isopentenyl diphosphate => all-trans-Heptaprenyl diphosphate + Diphosphate in the cytosol. trans-hexaprenyltranstransferase (EC 2.5.1.30), encoded by (QAG_RS17010 or QAG_RS08935) and QAG_RS17005.
- all-trans-Heptaprenyl diphosphate + Isopentenyl diphosphate => all-trans-Octaprenyl diphosphate + Diphosphate in the cytosol. all-trans-Heptaprenyltransferase (EC 2.5.1.90), no gene assigned.
- Farnesyl diphosphate + 4 Isopentenyl diphosphate => all-trans-Heptaprenyl diphosphate + 4 Diphosphate in the cytosol. prenyl transferase (EC 2.5.1.30), no gene assigned.